M8_S152.asm1 (Gibbons-Lab/2023_cdiff_venturelli): Pyrimidine metabolism
Organism: an organism or community that the file does not name
22 reactions and 11 genes.
The model file names no subsystems; reactions are grouped by the subsystem or pathway that their identifiers have in BiGG, VMH, KEGG or MetaCyc, so a group may be only a fragment of its pathway.

- DATP + Uridine → DADP + H+ + UMP in the cytosol. DATP:uridine 5'-phosphotransferase (EC 2.7.1.48), encoded by M8_S152_k141_125_54. KEGG R01549; MetaNetX MNXR97177.
- DCMP + H2O + H+ → DUMP + Ammonium in the cytosol. DCMP deaminase (EC 3.5.4.12), encoded by M8_S152_k141_102_103 or M8_S152_k141_128_214. Rhea 22924, 22925; KEGG R01663; MetaNetX MNXR97185.
- DUMP + H+ + 5,10-Methylenetetrahydrofolate + Nicotinamide adenine dinucleotide phosphate - reduced → DTMP + Nicotinamide adenine dinucleotide phosphate + 5,6,7,8-Tetrahydrofolate in the cytosol. Thymidylate synthase (FAD dependent) (EC 2.1.1.148), encoded by M8_S152_k141_102_5. Rhea 29043, 29044; KEGG R06613; MetaNetX MNXR104890.
- DGTP + Uridine → DGDP + H+ + UMP in the cytosol. DGTP:uridine 5'-phosphotransferase (EC 2.7.1.48), encoded by M8_S152_k141_125_54. KEGG R01880; MetaNetX MNXR97351.
- 5,6-dihydrouracil + H2O → N-Carbamoyl-beta-alanine + H+ in the cytosol. Dihydropyrimidinase (EC 3.5.2.2), encoded by M8_S152_k141_128_63 or M8_S152_k141_147_6 or M8_S152_k141_16_2. Rhea 16121, 16122; KEGG R02269; MetaNetX MNXR97432.
- N-Carbamoyl-beta-alanine + H2O + 2 H+ → Beta-Alanine + CO2 + Ammonium in the cytosol. Beta-ureidopropionase (EC 3.5.1.6), encoded by M8_S152_k141_36_59. Rhea 11184, 11185; KEGG R00905; MetaNetX MNXR96347.
- DTTP + Uridine → DTDP + H+ + UMP in the cytosol. DTTP:uridine 5'-phosphotransferase (EC 2.7.1.48), encoded by M8_S152_k141_125_54. KEGG R02097; MetaNetX MNXR97811.
- Cytosine + Alpha-D-Ribose 1-phosphate ⇌ Cytidine + Phosphate in the cytosol. Pyrimidine-nucleoside phosphorylase (cytosine) (EC 2.4.2.2), encoded by M8_S152_k141_38_9. KEGG R02296; MetaNetX MNXR103376.
- Cytidine + DATP → CMP + DADP + H+ in the cytosol. DATP:cytidine 5'-phosphotransferase (EC 2.7.1.48), encoded by M8_S152_k141_125_54. KEGG R01548; MetaNetX MNXR97172.
- Cytidine + DCTP → CMP + DCDP + H+ in the cytosol. DCTP:cytidine 5'-phosphotransferase (EC 2.7.1.48), encoded by M8_S152_k141_125_54. KEGG R02371; MetaNetX MNXR97200.
- Cytidine + DGTP → CMP + DGDP + H+ in the cytosol. DGTP:cytidine 5'-phosphotransferase (EC 2.7.1.48), encoded by M8_S152_k141_125_54. KEGG R02091; MetaNetX MNXR97326.
- Cytidine + DTTP → CMP + DTDP + H+ in the cytosol. DTTP:cytidine 5'-phosphotransferase (EC 2.7.1.48), encoded by M8_S152_k141_125_54. KEGG R02096; MetaNetX MNXR97808.
- Cytidine + DUTP ⇌ CMP + DUDP + H+ in the cytosol. DUTP:cytidine 5'-phosphotransferase (EC 2.7.1.48), encoded by M8_S152_k141_125_54. KEGG R02372; MetaNetX MNXR97821.
- Cytidine + ITP → CMP + H+ + IDP in the cytosol. ITP:cytidine 5'-phosphotransferase (EC 2.7.1.48), encoded by M8_S152_k141_125_54. KEGG R00962; MetaNetX MNXR100885.
- H+ + IDP + Phosphoenolpyruvate → ITP + Pyruvate in the cytosol. Pyruvate kinase(5) (EC 2.7.1.40), encoded by M8_S152_k141_112_24. KEGG R00724; MetaNetX MNXR103374.
- ITP + Uridine → H+ + IDP + UMP in the cytosol. Uridine kinase (ITP:Uridine) (EC 2.7.1.48), encoded by M8_S152_k141_125_54. KEGG R00970; MetaNetX MNXR105164.
- Cytidine + UTP → CMP + H+ + UDP in the cytosol. UTP:cytidine 5'-phosphotransferase (EC 2.7.1.48), encoded by M8_S152_k141_125_54. KEGG R00516; MetaNetX MNXR105173.
- CTP + Reduced FMN → DCTP + FMN C17H19N4O9P + H2O in the cytosol. RNTR3_2, encoded by M8_S152_k141_63_2.
- DCTP + Uridine → DCDP + H+ + UMP in the cytosol. DCTP:uridine 5'-phosphotransferase (EC 2.7.1.48), encoded by M8_S152_k141_125_54. KEGG R02327; MetaNetX MNXR97206.
- Reduced FMN + UTP → DUTP + FMN C17H19N4O9P + H2O in the cytosol. RNTR4_2, encoded by M8_S152_k141_63_2.
- DUTP + Uridine → DUDP + H+ + UMP in the cytosol. DUTP:uridine 5'-phosphotransferase (EC 2.7.1.48), encoded by M8_S152_k141_125_54. KEGG R02332; MetaNetX MNXR97823.
- Uridine + UTP → H+ + UDP + UMP in the cytosol. UTP:uridine 5'-phosphotransferase (EC 2.7.1.48), encoded by M8_S152_k141_125_54. KEGG R00967; MetaNetX MNXR105177.

Genes: M8_S152_k141_36_59, M8_S152_k141_125_54, M8_S152_k141_102_103, M8_S152_k141_128_214, M8_S152_k141_128_63, M8_S152_k141_147_6, M8_S152_k141_16_2, M8_S152_k141_112_24, M8_S152_k141_38_9, M8_S152_k141_63_2, M8_S152_k141_102_5